Two-component system - Massilia sp. YMA4
KEGG pathway masy02020
Organism: Massilia sp. YMA4 (Prokaryotes > Bacteria > Betaproteobacteria > Massilia)
Derived from the reference map by orthology, which does not show that the pathway is active here.
Class: Environmental Information Processing > Signal transduction

Interactions and regulation (reference wiring, genes placed by orthology)
  Orthophosphate is linked to DPH57_10045 [phoR] (relation type not given).
  DPH57_10045 [phoR] activates phoB by phosphorylation.
  phoB induces expression of DPH57_05110 [ALP]/DPH57_05115 [ALP].
  Potassium cation is linked to DPH57_01955 [envZ] (relation type not given).
  DPH57_01955 [envZ] activates DPH57_01960 [ompR] by phosphorylation.
  Copper is linked to DPH57_09540 [cusS]/DPH57_18670 [cusS]/DPH57_21320 [cusS] (relation type not given).
  DPH57_09540 [cusS]/DPH57_18670 [cusS]/DPH57_21320 [cusS] activates DPH57_09535 [cusR]/DPH57_18665 [cusR] by phosphorylation.
  DPH57_09535 [cusR]/DPH57_18665 [cusR] induces expression of DPH57_09520 [cusC], DPH57_09525 [cusB] and DPH57_09530 [cusA].
  Potassium cation activates DPH57_16535 [kdpD].
  DPH57_16535 [kdpD] activates DPH57_16530 [kdpE] by phosphorylation.
  DPH57_16530 [kdpE] induces expression of DPH57_16550 [kdpA] and kdpB.

Genes
  DPH57_10045: PAS domain-containing sensor histidine kinase [K07636; EC 2.7.13.3]
  phoB (DPH57_10050): phosphate regulon transcriptional regulatory protein PhoB [K07657]
  DPH57_05110: alkaline phosphatase [K01077; EC 3.1.3.1]
  DPH57_05115: alkaline phosphatase [K01077; EC 3.1.3.1]
  DPH57_18815: alkaline phosphatase [K01113; EC 3.1.3.1]
  [EC:3.1.3.1]
  DPH57_21135: alkaline phosphatase [K01113; EC 3.1.3.1]
  DPH57_25140: phosphodiesterase [K01113; EC 3.1.3.1]
  DPH57_10075: phosphate ABC transporter substrate-binding protein PstS [K02040]
  DPH57_01955: two-component sensor histidine kinase [K07638; EC 2.7.13.3]
  DPH57_01960: two-component system response regulator OmpR [K07659]
  DPH57_02700: serine peptidase [K04771; EC 3.4.21.107]
  DPH57_26955: peptidase [K04771; EC 3.4.21.107]
  DPH57_01845: efflux transporter periplasmic adaptor subunit [K07799]
  DPH57_22880: efflux RND transporter periplasmic adaptor subunit [K07799]
  DPH57_01850: multidrug transporter subunit MdtC [K07788]
  DPH57_22885: acriflavine resistance protein
  DPH57_01855: nodulation protein [K07789]
  DPH57_09540: two-component sensor histidine kinase [K07644; EC 2.7.13.3]
  DPH57_18670: two-component sensor histidine kinase [K07644; EC 2.7.13.3]
  DPH57_21320: two-component sensor histidine kinase [K07644; EC 2.7.13.3]
  DPH57_09535: DNA-binding response regulator [K07665]
  DPH57_18665: DNA-binding response regulator [K07665]
  DPH57_09520: TolC family protein [K07796]
  DPH57_09525: efflux RND transporter periplasmic adaptor subunit [K07798]
  DPH57_09530: CusA/CzcA family heavy metal efflux RND transporter [K07787]
  DPH57_02250: flagellar transcriptional regulator FlhD [K02403]
  DPH57_02255: flagellar transcriptional regulator FlhC [K02402]
  DPH57_09250: hypothetical protein [K02402]
  DPH57_03945: Lateral flagellin [K02406]
  DPH57_05180: Lateral flagellin [K02406]
  DPH57_08030: Lateral flagellin [K02406]
  DPH57_18015: flagellin FliC [K02406]
  DPH57_26600: flagellin [K02406]
  DPH57_03835: RNA polymerase sigma factor FliA [K02405]
  fliA (DPH57_26370): RNA polymerase sigma factor FliA [K02405]
  motA (DPH57_02265): flagellar motor stator protein MotA [K02556]
  DPH57_03830: flagellar motor stator protein MotA [K02556]
  DPH57_26375: flagellar motor protein [K02556]
  DPH57_16535: two-component system sensor histidine kinase KdbD [K07646; EC 2.7.13.3]
  DPH57_16530: two-component system response regulator KdpE [K07667]
  DPH57_16550: potassium-transporting ATPase subunit KdpA [K01546]
  kdpB (DPH57_16545): K(+)-transporting ATPase subunit [K01547; EC 7.2.2.6]
  DPH57_16540: potassium-transporting ATPase subunit
